Cardiolipin Biosynthesis CL(16:0/16:1(9Z)/22:5(4Z,7Z,10Z,13Z,16Z)/18:1(9Z)) (SMP0301775)

Organism: Mus musculus
Category: Metabolite Pathway / Metabolic

Description
Cardiolipin (CL) is an important component of the inner mitochondrial membrane where it constitutes about 20% of the total lipid composition. It is essential for the optimal function of numerous enzymes that are involved in mitochondrial energy metabolism (Wikipedia). Cardiolipin biosynthesis occurs mainly in the mitochondria, but there also exists an alternative synthesis route for CDP-diacylglycerol that takes place in the endoplasmic reticulum. This second route may supplement this pathway. All membrane-localized enzymes are coloured dark green in the image. First, dihydroxyacetone phosphate (or glycerone phosphate) from glycolysis is used by the cytosolic enzyme glycerol-3-phosphate dehydrogenase [NAD(+)] to synthesize sn-glycerol 3-phosphate. Second, the mitochondrial outer membrane enzyme glycerol-3-phosphate acyltransferase esterifies an acyl-group to the sn-1 position of sn-glycerol 3-phosphate to form 1-acyl-sn-glycerol 3-phosphate (lysophosphatidic acid or LPA). Third, the enzyme 1-acyl-sn-glycerol-3-phosphate acyltransferase converts LPA into phosphatidic acid (PA or 1,2-diacyl-sn-glycerol 3-phosphate) by esterifying an acyl-group to the sn-2 position of the glycerol backbone. PA is then transferred to the inner mitochondrial membrane to continue cardiolipin synthesis. Fourth, magnesium-dependent phosphatidate cytidylyltransferase catalyzes the conversion of PA into CDP-diacylglycerol. Fifth, CDP-diacylglycerol--glycerol-3-phosphate 3-phosphatidyltransferase synthesizes phosphatidylglycerophosphate (PGP). Sixth, phosphatidylglycerophosphatase and protein-tyrosine phosphatase dephosphorylates PGP to form phosphatidylglycerol (PG). Last, cardiolipin synthase catalyzes the synthesis of cardiolipin by transferring a phosphatidyl group from a second CDP-diacylglycerol to PG. It requires a divalent metal cation cofactor.

Proteins
Glycerol-3-phosphate dehydrogenase [NAD(+)], cytoplasmic (Gpd1, P13707); Glycerol-3-phosphate dehydrogenase [NAD(+)], cytoplasmic (Gpd1, Q5DTS5); 1-Acyl-sn-glycerol-3-phosphate acyltransferase epsilon (Agpat5, Q9D1E8); 1-acyl-sn-glycerol-3-phosphate acyltransferase epsilon (Agpat5, Q8CGN6); Phosphatidate cytidylyltransferase 2 (Cds2, Q99L43); Phosphatidate cytidylyltransferase 2 (Cds2, Q6NSU1); CDP-diacylglycerol--glycerol-3-phosphate 3-phosphatidyltransferase, mitochondrial (Pgs1, Q8BHF7); CDP-diacylglycerol--glycerol-3-phosphate 3-phosphatidyltransferase, mitochondrial (Pgs1, Q8R4R7); Phosphatidylglycerophosphatase and protein-tyrosine phosphatase 1 (Ptpmt1, Q66GT5); Phosphatidylglycerophosphatase and protein-tyrosine phosphatase 1 (Ptpmt1, Q9D622); Glycerol-3-phosphate acyltransferase; Cardiolipin synthase

Genes in the diagram
Gpam, Crls1

Metabolites
CDP-DG(14:0/14:0); CDP-DG(16:0/14:0); Coenzyme A; Cytidine monophosphate; Cytidine triphosphate; Dihydroxyacetone phosphate; Glycerol 3-phosphate; Hydrogen Ion; LysoPA(16:0/0:0); NAD; NADH; Oleoyl-CoA; PA(16:0/14:0); PG(16:0/16:0); PGP(16:0/14:0); Phosphate; Pyrophosphate; Tetradecanoyl-CoA ; Water

Reactions among these elements
1. Dihydroxyacetone phosphate + NADH => Glycerol 3-phosphate + NAD; catalyst: Glycerol-3-phosphate dehydrogenase [NAD(+)], cytoplasmic (Gpd1)

References
PMID 3027100, PMID 3755721, PMID 3015943, PMID 1721057, PMID 16682971, PMID 16141072